AGORA2 Bacteroides ovatus ATCC 8483: Phenylalanine metabolism
Organism: Bacteroides ovatus ATCC 8483
14 reactions and 16 genes.

1. 3-deoxy-D-arabino-heptulosonate 7-phosphate synthetase (DDPA), EC 4.1.2.15
   D-Erythrose 4-phosphate + H2O + Phosphoenolpyruvate => 2-Dehydro-3-deoxy-D-arabino-heptonate 7-phosphate + phosphate  (cytosol)
   Genes: 411476.11.peg.1418

2. 3-dehydroquinate synthase (DHQS), EC 4.2.3.4
   2-Dehydro-3-deoxy-D-arabino-heptonate 7-phosphate => 3-Dehydroquinate + phosphate  (cytosol)
   Genes: 411476.11.peg.3949

3. 3-dehydroquinate dehydratase, irreversible (DHQTi), EC 4.2.1.10
   3-Dehydroquinate => 3-Dehydroshikimate + H2O  (cytosol)
   Genes: 411476.11.peg.830

4. shikimate dehydrogenase (SHK3Dr), EC 1.1.1.25
   3-Dehydroshikimate + H+ + NADPH <=> NADP+ + Shikimate  (cytosol)
   Genes: 411476.11.peg.4302

5. shikimate kinase (SHKK), EC 2.7.1.71
   ATP + Shikimate => ADP + H+ + Shikimate 5-phosphate  (cytosol)
   Genes: 411476.11.2121_1.peg

6. 3-phosphoshikimate 1-carboxyvinyltransferase (PSCVT), EC 2.5.1.19
   Phosphoenolpyruvate + Shikimate 5-phosphate <=> 5-O-(1-Carboxyvinyl)-3-phosphoshikimate + phosphate  (cytosol)
   Genes: 411476.11.2653_6.peg

7. chorismate synthase (CHORS), EC 4.2.3.5
   5-O-(1-Carboxyvinyl)-3-phosphoshikimate => chorismate + phosphate  (cytosol)
   Genes: 411476.11.2773_9.peg

8. chorismate mutase (CHORM), EC 5.4.99.5
   chorismate => Prephenate  (cytosol)
   Genes: 411476.11.1418.peg

9. L-arogenate:2-oxoglutarate aminotransferase (LARGNAT), EC 2.6.1.57
   L-Arogenate + Oxaloacetate <=> L-aspartate + Prephenate  (cytosol)
   Genes: 411476.11.1120_20.peg or 411476.11.1419_16_21.peg or 411476.11.1419_16_21.peg or 411476.11.2146_20.peg or 411476.11.2522_21.peg or 411476.11.2550_21.peg or 411476.11.2992_21.peg or 411476.11.3460_21.peg

10. prephenate dehydratase (PPNDH), EC 4.2.1.51
   H+ + Prephenate => CO2 + H2O + keto-phenylpyruvate  (cytosol)
   Genes: 411476.11.1420_13.peg

11. indolepyruvate ferredoxin oxidoreductase (phenylpyvurate) (IOR2), EC 1.2.7.8
   CoA + Oxidized ferredoxin + H+ + keto-phenylpyruvate <=> CO2 + Reduced ferredoxin + phenylacetyl-CoA(4-)  (cytosol)

12. phenylacetate-CoA ligase (PACCOALr), EC 6.2.1.30
   ATP + CoA + phenylacetate <=> AMP + phenylacetyl-CoA(4-) + Diphosphate  (cytosol)

13. Phenylalanine Transaminase (PHETA1), EC 2.6.1.1, 2.6.1.42, 2.6.1.5, 2.6.1.57, 2.6.1.58, 2.6.1.9
   2-Oxoglutarate + L-phenylalanine <=> L-glutamate + keto-phenylpyruvate  (cytosol)
   Genes: 411476.11.1120_20.peg or 411476.11.1419_16_21.peg or 411476.11.1419_16_21.peg or 411476.11.2146_20.peg or 411476.11.2522_21.peg or 411476.11.2550_21.peg or 411476.11.2992_21.peg or 411476.11.3460_21.peg

14. L-Phenylalanine Carboxy-Lyase (PHYCBOXL), EC 4.1.1.28, 4.1.1.53
   H+ + L-phenylalanine => CO2 + 2-phenylethanamine  (cytosol)

Genes: 411476.11.1418.peg, 411476.11.2773_9.peg, 411476.11.peg.1418, 411476.11.peg.3949, 411476.11.peg.830, 411476.11.1120_20.peg, 411476.11.1419_16_21.peg, 411476.11.2146_20.peg, 411476.11.2522_21.peg, 411476.11.2550_21.peg, 411476.11.2992_21.peg, 411476.11.3460_21.peg, 411476.11.1420_13.peg, 411476.11.2653_6.peg, 411476.11.peg.4302, 411476.11.2121_1.peg